One subsystem of NT5042 (franciscozorrilla/melanie_screen_GEMs), a genome-scale metabolic model of an organism or community that the file does not name: 5 reactions.
The model file names no subsystems; reactions are grouped by the subsystem or pathway that their identifiers have in BiGG, VMH, KEGG or MetaCyc, so a group may be only a fragment of its pathway.

- L-Lysine + O2 → CO2 + H+ + H2O + 5-Aminopentanamide in the cytosol. Lysine oxygenase (EC 1.13.12.2), no gene assigned.
- H2O + 5-Aminopentanamide → 5-Aminopentanoate + Ammonia in the cytosol. APENTAMAH (EC 3.5.1.30), no gene assigned.
- 2-Oxoglutarate + 5-Aminopentanoate ⇌ L-Glutamate + 5-Oxopentanoate in the cytosol. 5-aminopentanoate:2-oxoglutarate aminotransferase (EC 2.6.1.48), no gene assigned.
- H2O + NAD+ + 5-Oxopentanoate → 2 H+ + NADH + Glutarate in the cytosol. Glutarate-semialdehyde:NAD+ oxidoreductase (EC 1.2.1.20), no gene assigned.
- ATP + CoA + Glutarate → ADP + Phosphate + Glutaryl-CoA in the cytosol. Glutaryl-CoA synthetase (EC 6.2.1.6), no gene assigned.

Subsystem: Lysine metabolism